Bisphenol degradation in Pseudomonas entomophila (strain L48)
Subsystem of Path2Models BMID000000141579, a genome-scale metabolic model of Pseudomonas entomophila (strain L48). It holds 2 reactions and 6 genes.
The model assigns no subsystems; reactions are grouped by the KEGG pathway of their KEGG reaction, so a group may be only a fragment of its pathway. Arrows are two-way because the pipeline did not curate directions.

reaction | equation | compartment | EC | gene rule | PMID
R09105 | H(+) + 4-hydroxybenzoate + hydroquinone <-> 4-Hydroxyphenyl-4-hydroxybenzoate + H2O | intracellular | 3.1.1.- | phaZ or PSEEN_RS24910 or PSEEN_RS25365 | -
R06891 | H(+) + NADH(2-) + 4'-hydroxyacetophenone <-> 4-(1-hydroxyethyl)phenol + NAD(+) | intracellular | 1.1.1.- | PSEEN_RS14480 or PSEEN_RS17380 or PSEEN_RS18595 | -